Pathway: Biosynthesis of amino acids - Mesorhizobium sp. M9A.F.Ca.ET.002.03.1.2
KEGG pathway mesm01230
Organism: Mesorhizobium sp. M9A.F.Ca.ET.002.03.1.2 (Prokaryotes > Bacteria > Alphaproteobacteria > Mesorhizobium)
Projected from a reference pathway through KEGG orthologs, so not all of it need apply to this organism.
Class: Pathway map

[Valine/isoleucine biosynthesis, pyruvate => valine / 2-oxobutanoate => isoleucine (module M00019, complete in this genome)]
1) Pyruvate => (S)-2-Acetolactate. (S)-2-Acetolactate + CO2 <=> 2 Pyruvate (R00226, EC 2.2.1.6). Catalysed by acetolactate synthase I/II/III large subunit: EJ066_09870, EJ066_26410, EJ066_26980; acetolactate synthase I/III small subunit: ilvN (EJ066_26405).
2) (S)-2-Acetolactate <=> 3-Hydroxy-3-methyl-2-oxobutanoic acid (R05071, EC 1.1.1.86). Catalysed by ketol-acid reductoisomerase: ilvC (EJ066_26330).
3) 3-Hydroxy-3-methyl-2-oxobutanoic acid => (R)-2,3-Dihydroxy-3-methylbutanoate. (R)-2,3-Dihydroxy-3-methylbutanoate + NADP+ <=> 3-Hydroxy-3-methyl-2-oxobutanoic acid + NADPH + H+ (R04440, EC 1.1.1.86). Catalysed by ketol-acid reductoisomerase: ilvC.
- Alternative to steps 2-3: (S)-2-Acetolactate => (R)-2,3-Dihydroxy-3-methylbutanoate. (R)-2,3-Dihydroxy-3-methylbutanoate + NADP+ <=> (S)-2-Acetolactate + NADPH + H+ (R04439, EC 1.1.1.86). Catalysed by ketol-acid reductoisomerase: ilvC.
4) (R)-2,3-Dihydroxy-3-methylbutanoate => 3-Methyl-2-oxobutanoic acid. (R)-2,3-Dihydroxy-3-methylbutanoate <=> 3-Methyl-2-oxobutanoic acid + H2O (R04441, EC 4.2.1.9). Catalysed by dihydroxy-acid dehydratase: EJ066_10365, ilvD (EJ066_24915).
5) 3-Methyl-2-oxobutanoic acid <=> L-Valine. L-Valine + 2-Oxoglutarate <=> 3-Methyl-2-oxobutanoic acid + L-Glutamate (R01214, EC 2.6.1.42). Catalysed by branched-chain amino acid aminotransferase: EJ066_00780, EJ066_18370.
6) New starting compound: 2-Oxobutanoate => (S)-2-Aceto-2-hydroxybutanoate. Pyruvate + 2-Oxobutanoate <=> (S)-2-Aceto-2-hydroxybutanoate + CO2 (R08648, EC 2.2.1.6). Catalysed by acetolactate synthase I/II/III large subunit: EJ066_09870, EJ066_26410, EJ066_26980; acetolactate synthase I/III small subunit: ilvN.
7) (S)-2-Aceto-2-hydroxybutanoate <=> (R)-3-Hydroxy-3-methyl-2-oxopentanoate (R05069, EC 1.1.1.86). Catalysed by ketol-acid reductoisomerase: ilvC.
8) (R)-3-Hydroxy-3-methyl-2-oxopentanoate => (R)-2,3-Dihydroxy-3-methylpentanoate. (R)-2,3-Dihydroxy-3-methylpentanoate + NADP+ <=> (R)-3-Hydroxy-3-methyl-2-oxopentanoate + NADPH + H+ (R05068, EC 1.1.1.86). Catalysed by ketol-acid reductoisomerase: ilvC.
9) (R)-2,3-Dihydroxy-3-methylpentanoate => (S)-3-Methyl-2-oxopentanoic acid. (R)-2,3-Dihydroxy-3-methylpentanoate <=> (S)-3-Methyl-2-oxopentanoic acid + H2O (R05070, EC 4.2.1.9). Catalysed by dihydroxy-acid dehydratase: EJ066_10365, ilvD.
10) (S)-3-Methyl-2-oxopentanoic acid <=> L-Isoleucine. L-Isoleucine + 2-Oxoglutarate <=> (S)-3-Methyl-2-oxopentanoic acid + L-Glutamate (R02199, EC 2.6.1.42). Catalysed by branched-chain amino acid aminotransferase: EJ066_00780, EJ066_18370.

[Lysine biosynthesis, succinyl-DAP pathway, aspartate => lysine (module M00016, complete in this genome)]
1) L-Aspartate => 4-Phospho-L-aspartate. ATP + L-Aspartate <=> ADP + 4-Phospho-L-aspartate (R00480, EC 2.7.2.4). Catalysed by aspartate kinase: EJ066_03370.
2) 4-Phospho-L-aspartate => L-Aspartate 4-semialdehyde. L-Aspartate 4-semialdehyde + Orthophosphate + NADP+ <=> 4-Phospho-L-aspartate + NADPH + H+ (R02291, EC 1.2.1.11). Catalysed by aspartate-semialdehyde dehydrogenase: EJ066_06825.
3) L-Aspartate 4-semialdehyde => (2S,4S)-4-Hydroxy-2,3,4,5-tetrahydrodipicolinate. L-Aspartate 4-semialdehyde + Pyruvate <=> (2S,4S)-4-Hydroxy-2,3,4,5-tetrahydrodipicolinate + H2O (R10147, EC 4.3.3.7). Catalysed by 4-hydroxy-tetrahydrodipicolinate synthase: EJ066_04015, EJ066_18720, EJ066_28310.
4) (2S,4S)-4-Hydroxy-2,3,4,5-tetrahydrodipicolinate => 2,3,4,5-Tetrahydrodipicolinate. 2,3,4,5-Tetrahydrodipicolinate + NAD+ + H2O <=> (2S,4S)-4-Hydroxy-2,3,4,5-tetrahydrodipicolinate + NADH + H+ (R04198, EC 1.17.1.8). Catalysed by 4-hydroxy-tetrahydrodipicolinate reductase: EJ066_07365, dapB (EJ066_24035). Alternatively: 2,3,4,5-Tetrahydrodipicolinate + NADP+ + H2O <=> (2S,4S)-4-Hydroxy-2,3,4,5-tetrahydrodipicolinate + NADPH + H+ (R04199, EC 1.17.1.8). Catalysed by 4-hydroxy-tetrahydrodipicolinate reductase: EJ066_07365, dapB.
5) 2,3,4,5-Tetrahydrodipicolinate => N-Succinyl-2-L-amino-6-oxoheptanedioate. Succinyl-CoA + 2,3,4,5-Tetrahydrodipicolinate + H2O <=> CoA + N-Succinyl-2-L-amino-6-oxoheptanedioate (R04365, EC 2.3.1.117). Catalysed by 2,3,4,5-tetrahydropyridine-2,6-dicarboxylate N-succinyltransferase: dapD (EJ066_01460), dapD (EJ066_08560).
6) N-Succinyl-2-L-amino-6-oxoheptanedioate => N-Succinyl-LL-2,6-diaminoheptanedioate. N-Succinyl-LL-2,6-diaminoheptanedioate + 2-Oxoglutarate <=> N-Succinyl-2-L-amino-6-oxoheptanedioate + L-Glutamate (R04475, EC 2.6.1.17). Catalysed by acetylornithine/N-succinyldiaminopimelate aminotransferase: EJ066_11385.
7) N-Succinyl-LL-2,6-diaminoheptanedioate => LL-2,6-Diaminoheptanedioate. N-Succinyl-LL-2,6-diaminoheptanedioate + H2O <=> Succinate + LL-2,6-Diaminoheptanedioate (R02734, EC 3.5.1.18). Catalysed by succinyl-diaminopimelate desuccinylase: EJ066_08540, EJ066_25485.
8) LL-2,6-Diaminoheptanedioate <=> meso-2,6-Diaminoheptanedioate (R02735, EC 5.1.1.7). Catalysed by diaminopimelate epimerase: EJ066_06595.
9) meso-2,6-Diaminoheptanedioate => L-Lysine. meso-2,6-Diaminoheptanedioate <=> L-Lysine + CO2 (R00451, EC 4.1.1.20). Catalysed by diaminopimelate decarboxylase: lysA (EJ066_03645).

[Histidine biosynthesis, PRPP => histidine (module M00026, complete in this genome)]
1) 5-Phospho-alpha-D-ribose 1-diphosphate => 1-(5-Phospho-D-ribosyl)-ATP. 1-(5-Phospho-D-ribosyl)-ATP + Diphosphate <=> ATP + 5-Phospho-alpha-D-ribose 1-diphosphate (R01071, EC 2.4.2.17). Catalysed by ATP phosphoribosyltransferase: EJ066_30715; ATP phosphoribosyltransferase regulatory subunit: EJ066_30720.
2) 1-(5-Phospho-D-ribosyl)-ATP => Phosphoribosyl-AMP. 1-(5-Phospho-D-ribosyl)-ATP + H2O <=> Phosphoribosyl-AMP + Diphosphate (R04035, EC 3.6.1.31). Catalysed by phosphoribosyl-ATP pyrophosphohydrolase: EJ066_09115.
3) Phosphoribosyl-AMP => 5-(5-Phospho-D-ribosylaminoformimino)-1-(5-phosphoribosyl)-imidazole-4-carboxamide. Phosphoribosyl-AMP + H2O <=> 5-(5-Phospho-D-ribosylaminoformimino)-1-(5-phosphoribosyl)-imidazole-4-carboxamide (R04037, EC 3.5.4.19). Catalysed by phosphoribosyl-AMP cyclohydrolase: hisI (EJ066_22075).
4) 5-(5-Phospho-D-ribosylaminoformimino)-1-(5-phosphoribosyl)-imidazole-4-carboxamide <=> N-(5'-Phospho-D-1'-ribulosylformimino)-5-amino-1-(5''-phospho-D-ribosyl)-4-imidazolecarboxamide (R04640, EC 5.3.1.16). Catalysed by phosphoribosylformimino-5-aminoimidazole carboxamide ribotide isomerase: hisA (EJ066_09100), EJ066_29740.
5) N-(5'-Phospho-D-1'-ribulosylformimino)-5-amino-1-(5''-phospho-D-ribosyl)-4-imidazolecarboxamide => D-erythro-1-(Imidazol-4-yl)glycerol 3-phosphate. N-(5'-Phospho-D-1'-ribulosylformimino)-5-amino-1-(5''-phospho-D-ribosyl)-4-imidazolecarboxamide + L-Glutamine <=> D-erythro-1-(Imidazol-4-yl)glycerol 3-phosphate + 1-(5'-Phosphoribosyl)-5-amino-4-imidazolecarboxamide + L-Glutamate (R04558, EC 4.3.2.10). Catalysed by imidazole glycerol-phosphate synthase subunit HisF: hisF (EJ066_09110); imidazole glycerol-phosphate synthase subunit HisH: hisH (EJ066_09090).
6) D-erythro-1-(Imidazol-4-yl)glycerol 3-phosphate => 3-(Imidazol-4-yl)-2-oxopropyl phosphate. D-erythro-1-(Imidazol-4-yl)glycerol 3-phosphate <=> 3-(Imidazol-4-yl)-2-oxopropyl phosphate + H2O (R03457, EC 4.2.1.19). Catalysed by imidazoleglycerol-phosphate dehydratase: hisB (EJ066_09080).
7) 3-(Imidazol-4-yl)-2-oxopropyl phosphate => L-Histidinol phosphate. L-Histidinol phosphate + 2-Oxoglutarate <=> 3-(Imidazol-4-yl)-2-oxopropyl phosphate + L-Glutamate (R03243, EC 2.6.1.9). Catalysed by histidinol-phosphate aminotransferase: EJ066_03795, hisC (EJ066_12185), EJ066_18680.
8) L-Histidinol phosphate => L-Histidinol. L-Histidinol phosphate + H2O <=> L-Histidinol + Orthophosphate (R03013, EC 3.1.3.15). Catalysed by histidinol-phosphatase: hisN (EJ066_02220).
9) L-Histidinol => L-Histidinal. L-Histidinol + NAD+ <=> L-Histidinal + NADH + H+ (R03012, EC 1.1.1.23). Catalysed by histidinol dehydrogenase: hisD (EJ066_00040), hisD (EJ066_17205).
10) L-Histidinal => L-Histidine. L-Histidinal + H2O + NAD+ <=> L-Histidine + NADH + H+ (R01163, EC 1.1.1.23). Catalysed by histidinol dehydrogenase: hisD.

[Shikimate pathway, phosphoenolpyruvate + erythrose-4P => chorismate (module M00022, complete in this genome)]
1) Phosphoenolpyruvate + D-Erythrose 4-phosphate => 2-Dehydro-3-deoxy-D-arabino-heptonate 7-phosphate. Phosphoenolpyruvate + D-Erythrose 4-phosphate + H2O <=> 2-Dehydro-3-deoxy-D-arabino-heptonate 7-phosphate + Orthophosphate (R01826, EC 2.5.1.54). Catalysed by 3-deoxy-7-phosphoheptulonate synthase: EJ066_08950, EJ066_22380.
2) 2-Dehydro-3-deoxy-D-arabino-heptonate 7-phosphate => 3-Dehydroquinate. 2-Dehydro-3-deoxy-D-arabino-heptonate 7-phosphate <=> 3-Dehydroquinate + Orthophosphate (R03083, EC 4.2.3.4). Catalysed by 3-dehydroquinate synthase: EJ066_03905.
3) 3-Dehydroquinate => 3-Dehydroshikimate. 3-Dehydroquinate <=> 3-Dehydroshikimate + H2O (R03084, EC 4.2.1.10). Catalysed by 3-dehydroquinate dehydratase II: aroQ (EJ066_01645), aroQ (EJ066_24630), EJ066_30240.
4) 3-Dehydroshikimate => Shikimate. Shikimate + NADP+ <=> 3-Dehydroshikimate + NADPH + H+ (R02413, EC 1.1.1.25). Catalysed by shikimate dehydrogenase: EJ066_07195.
5) Shikimate => Shikimate 3-phosphate. ATP + Shikimate <=> ADP + Shikimate 3-phosphate (R02412, EC 2.7.1.71). Catalysed by shikimate kinase: EJ066_03910.
6) Shikimate 3-phosphate => 5-O-(1-Carboxyvinyl)-3-phosphoshikimate. Phosphoenolpyruvate + Shikimate 3-phosphate <=> Orthophosphate + 5-O-(1-Carboxyvinyl)-3-phosphoshikimate (R03460, EC 2.5.1.19). Catalysed by 3-phosphoshikimate 1-carboxyvinyltransferase: aroA (EJ066_09890).
7) 5-O-(1-Carboxyvinyl)-3-phosphoshikimate => Chorismate. 5-O-(1-Carboxyvinyl)-3-phosphoshikimate <=> Chorismate + Orthophosphate (R01714, EC 4.2.3.5). Catalysed by chorismate synthase: EJ066_16385.

[Tryptophan biosynthesis, chorismate => tryptophan (module M00023, complete in this genome)]
1) Chorismate => Anthranilate. Chorismate + Ammonia <=> Anthranilate + Pyruvate + H2O (R00985, EC 4.1.3.27). Catalysed by anthranilate synthase: EJ066_01135. Alternatively: Chorismate + L-Glutamine <=> Anthranilate + Pyruvate + L-Glutamate (R00986, EC 4.1.3.27). Catalysed by anthranilate synthase: EJ066_01135.
2) Anthranilate => N-(5-Phospho-D-ribosyl)anthranilate. N-(5-Phospho-D-ribosyl)anthranilate + Diphosphate <=> Anthranilate + 5-Phospho-alpha-D-ribose 1-diphosphate (R01073, EC 2.4.2.18). Catalysed by anthranilate phosphoribosyltransferase: trpD (EJ066_23165).
3) N-(5-Phospho-D-ribosyl)anthranilate <=> 1-(2-Carboxyphenylamino)-1-deoxy-D-ribulose 5-phosphate (R03509, EC 5.3.1.24). Catalysed by phosphoribosylanthranilate isomerase: EJ066_09240.
4) 1-(2-Carboxyphenylamino)-1-deoxy-D-ribulose 5-phosphate => Indoleglycerol phosphate. 1-(2-Carboxyphenylamino)-1-deoxy-D-ribulose 5-phosphate <=> Indoleglycerol phosphate + CO2 + H2O (R03508, EC 4.1.1.48). Catalysed by indole-3-glycerol phosphate synthase: trpC (EJ066_23160).
5) Indoleglycerol phosphate => L-Tryptophan. L-Serine + Indoleglycerol phosphate <=> L-Tryptophan + D-Glyceraldehyde 3-phosphate + H2O (R02722, EC 4.2.1.20). Catalysed by tryptophan synthase alpha chain: EJ066_09230; tryptophan synthase beta chain: trpB (EJ066_09235).

[Ornithine biosynthesis, glutamate => ornithine (module M00028, complete in this genome)]
1) L-Glutamate => N-Acetyl-L-glutamate. Acetyl-CoA + L-Glutamate <=> CoA + N-Acetyl-L-glutamate (R00259, EC 2.3.1.1). Catalysed by glutamate N-acetyltransferase / amino-acid N-acetyltransferase: argJ (EJ066_03440).
2) N-Acetyl-L-glutamate => N-Acetyl-L-glutamate 5-phosphate. ATP + N-Acetyl-L-glutamate <=> ADP + N-Acetyl-L-glutamate 5-phosphate (R02649, EC 2.7.2.8). Catalysed by acetylglutamate kinase: argB (EJ066_08600).
3) N-Acetyl-L-glutamate 5-phosphate => N-Acetyl-L-glutamate 5-semialdehyde. N-Acetyl-L-glutamate 5-semialdehyde + Orthophosphate + NADP+ <=> N-Acetyl-L-glutamate 5-phosphate + NADPH + H+ (R03443, EC 1.2.1.38). Catalysed by N-acetyl-gamma-glutamyl-phosphate reductase: argC (EJ066_20830).
4) N-Acetyl-L-glutamate 5-semialdehyde => N-Acetylornithine. N-Acetylornithine + 2-Oxoglutarate <=> N-Acetyl-L-glutamate 5-semialdehyde + L-Glutamate (R02283, EC 2.6.1.11). Catalysed by acetylornithine/N-succinyldiaminopimelate aminotransferase: EJ066_11385.
5) N-Acetylornithine => L-Ornithine. N-Acetylornithine + H2O <=> Acetate + L-Ornithine (R00669, EC 3.5.1.16). Catalysed by acetylornithine deacetylase: argE (EJ066_01490), EJ066_21875. Alternatively: N-Acetylornithine + L-Glutamate <=> L-Ornithine + N-Acetyl-L-glutamate (R02282, EC 2.3.1.35). Catalysed by glutamate N-acetyltransferase / amino-acid N-acetyltransferase: argJ.

[Glycolysis, core module involving three-carbon compounds (module M00002, complete in this genome)]
1) Glycerone phosphate <=> D-Glyceraldehyde 3-phosphate. D-Glyceraldehyde 3-phosphate <=> Glycerone phosphate (R01015, EC 5.3.1.1). Catalysed by triosephosphate isomerase (TIM): EJ066_23175.
2) D-Glyceraldehyde 3-phosphate <=> 3-Phospho-D-glyceroyl phosphate. D-Glyceraldehyde 3-phosphate + Orthophosphate + NAD+ <=> 3-Phospho-D-glyceroyl phosphate + NADH + H+ (R01061, EC 1.2.1.12). Catalysed by glyceraldehyde 3-phosphate dehydrogenase (phosphorylating): gap (EJ066_04510).
3) 3-Phospho-D-glyceroyl phosphate <=> 3-Phospho-D-glycerate. ATP + 3-Phospho-D-glycerate <=> ADP + 3-Phospho-D-glyceroyl phosphate (R01512, EC 2.7.2.3). Catalysed by phosphoglycerate kinase: EJ066_04520.
4) 3-Phospho-D-glycerate <=> 2-Phospho-D-glycerate. 2-Phospho-D-glycerate <=> 3-Phospho-D-glycerate (R01518, EC 5.4.2.11). Catalysed by 2,3-bisphosphoglycerate-dependent phosphoglycerate mutase: EJ066_07360.
5) 2-Phospho-D-glycerate <=> Phosphoenolpyruvate. 2-Phospho-D-glycerate <=> Phosphoenolpyruvate + H2O (R00658, EC 4.2.1.11). Catalysed by enolase 1/2/3: EJ066_23955.
6) Phosphoenolpyruvate => Pyruvate. ATP + Pyruvate <=> ADP + Phosphoenolpyruvate (R00200, EC 2.7.1.40). Catalysed by pyruvate kinase: pyk (EJ066_04750).

[Threonine biosynthesis, aspartate => homoserine => threonine (module M00018, complete in this genome)]
1) L-Aspartate => 4-Phospho-L-aspartate. Reaction R00480 (EJ066_03370), as in step 1 of module M00016.
2) 4-Phospho-L-aspartate => L-Aspartate 4-semialdehyde. Reaction R02291 (EJ066_06825), as in step 2 of module M00016.
3) L-Aspartate 4-semialdehyde => L-Homoserine. L-Homoserine + NAD+ <=> L-Aspartate 4-semialdehyde + NADH + H+ (R01773, EC 1.1.1.3). Catalysed by homoserine dehydrogenase: EJ066_22055. Alternatively: L-Homoserine + NADP+ <=> L-Aspartate 4-semialdehyde + NADPH + H+ (R01775, EC 1.1.1.3). Catalysed by homoserine dehydrogenase: EJ066_22055.
4) L-Homoserine => O-Phospho-L-homoserine. ATP + L-Homoserine <=> ADP + O-Phospho-L-homoserine (R01771, EC 2.7.1.39). Catalysed by homoserine kinase type II: EJ066_01410, EJ066_16525.
5) O-Phospho-L-homoserine => L-Threonine. O-Phospho-L-homoserine + H2O <=> L-Threonine + Orthophosphate (R01466, EC 4.2.3.1). Catalysed by threonine synthase: EJ066_01415, EJ066_16610.

[Pentose phosphate pathway, non-oxidative phase, fructose-6P => ribose-5P (module M00007, complete in this genome)]
1) D-Fructose 6-phosphate + D-Glyceraldehyde 3-phosphate <=> D-Erythrose 4-phosphate + D-Xylulose 5-phosphate (R01067, EC 2.2.1.1). Catalysed by transketolase: tkt (EJ066_04505), tkt (EJ066_29845).
2) D-Erythrose 4-phosphate + D-Fructose 6-phosphate <=> Sedoheptulose 7-phosphate + D-Glyceraldehyde 3-phosphate. Sedoheptulose 7-phosphate + D-Glyceraldehyde 3-phosphate <=> D-Erythrose 4-phosphate + D-Fructose 6-phosphate (R08575, EC 2.2.1.2). Catalysed by transaldolase: fsa (EJ066_05625).
3) Sedoheptulose 7-phosphate + D-Glyceraldehyde 3-phosphate <=> D-Ribose 5-phosphate + D-Xylulose 5-phosphate (R01641, EC 2.2.1.1). Catalysed by transketolase: tkt.
4) D-Xylulose 5-phosphate <=> D-Ribulose 5-phosphate. D-Ribulose 5-phosphate <=> D-Xylulose 5-phosphate (R01529, EC 5.1.3.1). Catalysed by ribulose-phosphate 3-epimerase: EJ066_04080, EJ066_07885, EJ066_29870.
5) D-Ribulose 5-phosphate <=> D-Ribose 5-phosphate. D-Ribose 5-phosphate <=> D-Ribulose 5-phosphate (R01056, EC 5.3.1.6). Catalysed by ribose 5-phosphate isomerase A: rpiA (EJ066_23585).

[Serine biosynthesis, glycerate-3P => serine (module M00020, complete in this genome)]
1) 3-Phospho-D-glycerate <=> 3-Phosphonooxypyruvate. 3-Phospho-D-glycerate + NAD+ <=> 3-Phosphonooxypyruvate + NADH + H+ (R01513, EC 1.1.1.95). Catalysed by D-3-phosphoglycerate dehydrogenase / 2-oxoglutarate reductase: EJ066_03090, EJ066_04950, EJ066_14910, EJ066_15405.
2) 3-Phosphonooxypyruvate <=> O-Phospho-L-serine. O-Phospho-L-serine + 2-Oxoglutarate <=> 3-Phosphonooxypyruvate + L-Glutamate (R04173, EC 2.6.1.52). Catalysed by phosphoserine aminotransferase: EJ066_04955.
3) O-Phospho-L-serine => L-Serine. O-Phospho-L-serine + H2O <=> L-Serine + Orthophosphate (R00582, EC 3.1.3.3). Catalysed by phosphoserine phosphatase: serB (EJ066_26460).

[Citrate cycle, first carbon oxidation, oxaloacetate => 2-oxoglutarate (module M00010, complete in this genome)]
1) Oxaloacetate + Acetyl-CoA => Citrate. Citrate + CoA <=> Acetyl-CoA + H2O + Oxaloacetate (R00351, EC 2.3.3.1). Catalysed by citrate synthase: gltA (EJ066_23130).
2) Citrate => Isocitrate. Citrate <=> cis-Aconitate + H2O (R01325, EC 4.2.1.3). Catalysed by aconitate hydratase A / 2-methylisocitrate dehydratase: acnA (EJ066_06665). Then: Isocitrate <=> cis-Aconitate + H2O (R01900, EC 4.2.1.3). Catalysed by aconitate hydratase A / 2-methylisocitrate dehydratase: acnA. Alternatively: Citrate <=> Isocitrate (R01324, EC 4.2.1.3). Catalysed by aconitate hydratase A / 2-methylisocitrate dehydratase: acnA.
3) Isocitrate => 2-Oxoglutarate. Isocitrate + NADP+ <=> Oxalosuccinate + NADPH + H+ (R01899, EC 1.1.1.42). Catalysed by isocitrate dehydrogenase: EJ066_21175. Then: Oxalosuccinate <=> 2-Oxoglutarate + CO2 (R00268, EC 1.1.1.42). Catalysed by isocitrate dehydrogenase: EJ066_21175. Alternatively: Isocitrate + NADP+ <=> 2-Oxoglutarate + CO2 + NADPH + H+ (R00267, EC 1.1.1.42). Catalysed by isocitrate dehydrogenase: EJ066_21175.

[Arginine biosynthesis, ornithine => arginine (module M00844, complete in this genome)]
1) Carbamoyl phosphate + L-Ornithine => L-Citrulline. Carbamoyl phosphate + L-Ornithine <=> Orthophosphate + L-Citrulline (R01398, EC 2.1.3.3). Catalysed by ornithine carbamoyltransferase: argF (EJ066_11390), argF (EJ066_18015).
2) L-Citrulline + L-Aspartate => N-(L-Arginino)succinate. ATP + L-Citrulline + L-Aspartate <=> AMP + Diphosphate + N-(L-Arginino)succinate (R01954, EC 6.3.4.5). Catalysed by argininosuccinate synthase: EJ066_06750.
3) N-(L-Arginino)succinate => L-Arginine + Fumarate. N-(L-Arginino)succinate <=> Fumarate + L-Arginine (R01086, EC 4.3.2.1). Catalysed by argininosuccinate lyase: argH (EJ066_03635), EJ066_12370, argH (EJ066_14735).

[Cysteine biosynthesis, serine => cysteine (module M00021, complete in this genome)]
1) L-Serine => O-Acetyl-L-serine. L-Serine + Acetyl-CoA <=> O-Acetyl-L-serine + CoA (R00586, EC 2.3.1.30). Catalysed by serine O-acetyltransferase: cysE (EJ066_21720).
2) O-Acetyl-L-serine + Hydrogen sulfide => L-Cysteine. O-Acetyl-L-serine + Hydrogen sulfide <=> L-Cysteine + Acetate (R00897, EC 2.5.1.47). Catalysed by cysteine synthase: EJ066_07310, cysK (EJ066_07465), cysK (EJ066_17555), EJ066_24060.

[Cysteine biosynthesis, homocysteine + serine => cysteine (module M00338, complete in this genome)]
1) L-Serine + L-Homocysteine => L-Cystathionine. L-Serine + L-Homocysteine <=> L-Cystathionine + H2O (R01290, EC 4.2.1.22). Catalysed by cystathionine beta-synthase: EJ066_07270.
2) L-Cystathionine => L-Cysteine. L-Cystathionine + H2O <=> L-Cysteine + Ammonia + 2-Oxobutanoate (R01001, EC 4.4.1.1). Catalysed by cystathionine gamma-lyase: EJ066_07275, EJ066_26810.

[Methionine biosynthesis, aspartate => homoserine => methionine (module M00017, partly present)]
1) L-Aspartate => 4-Phospho-L-aspartate. Reaction R00480 (EJ066_03370), as in step 1 of module M00016.
2) 4-Phospho-L-aspartate => L-Aspartate 4-semialdehyde. Reaction R02291 (EJ066_06825), as in step 2 of module M00016.
3) L-Aspartate 4-semialdehyde => L-Homoserine. Reaction R01773 (EJ066_22055), as in step 3 of module M00018. Alternatively: Reaction R01775 (EJ066_22055), as in step 3 of module M00018.
4) L-Homoserine => O-Succinyl-L-homoserine. Succinyl-CoA + L-Homoserine <=> CoA + O-Succinyl-L-homoserine (R01777, EC 2.3.1.46). Catalysed by homoserine O-acetyltransferase/O-succinyltransferase: EJ066_03800.
5) O-Succinyl-L-homoserine => L-Cystathionine. Reaction R03260. No gene is listed for this step.
6) From the product of step 3: L-Homoserine => O-Phospho-L-homoserine. Reaction R01771 (EJ066_01410, EJ066_16525), as in step 4 of module M00018.
7) O-Phospho-L-homoserine => L-Cystathionine. Reaction R13363. No gene is listed for this step.
8) L-Cystathionine => L-Homocysteine. L-Cystathionine + H2O <=> L-Homocysteine + Ammonia + Pyruvate (R01286, EC 4.4.1.13). Catalysed by cysteine-S-conjugate beta-lyase: EJ066_19480, EJ066_25280.
9) L-Homocysteine => L-Methionine. 5-Methyltetrahydrofolate + L-Homocysteine <=> Tetrahydrofolate + L-Methionine (R00946, EC 2.1.1.13). Catalysed by 5-methyltetrahydrofolate--homocysteine methyltransferase: EJ066_20345, bmt (EJ066_25610), EJ066_25700.

[Phenylalanine biosynthesis, chorismate => phenylpyruvate => phenylalanine (module M00024, partly present)]
1) Chorismate <=> Prephenate (R01715, EC 5.4.99.5). Catalysed by chorismate mutase: EJ066_06790.
2) Prephenate => Phenylpyruvate. Prephenate <=> Phenylpyruvate + H2O + CO2 (R01373, EC 4.2.1.51). Catalysed by prephenate dehydratase: EJ066_10795.
3) Phenylpyruvate => L-Phenylalanine. L-Phenylalanine + 2-Oxoglutarate <=> Phenylpyruvate + L-Glutamate (R00694, EC 2.6.1.1, 2.6.1.9). Catalysed by aspartate aminotransferase: EJ066_00480; aspartate aminotransferase: EJ066_23850; histidinol-phosphate aminotransferase: EJ066_03795, hisC, EJ066_18680.

[Isoleucine biosynthesis, pyruvate => 2-oxobutanoate (module M00535, partly present)]
1) Pyruvate => (R)-2-Methylmalate. Reaction R07399. No gene is listed for this step.
2) (R)-2-Methylmalate => 2-Methylmaleate. (R)-2-Methylmalate <=> 2-Methylmaleate + H2O (R03896, EC 4.2.1.35). Catalysed by 3-isopropylmalate/(R)-2-methylmalate dehydratase large subunit: leuC (EJ066_06450); 3-isopropylmalate/(R)-2-methylmalate dehydratase small subunit: leuD (EJ066_06880).
3) 2-Methylmaleate => D-erythro-3-Methylmalate. 2-Methylmaleate + H2O <=> D-erythro-3-Methylmalate (R03898, EC 4.2.1.35). Catalysed by 3-isopropylmalate/(R)-2-methylmalate dehydratase large subunit: leuC; 3-isopropylmalate/(R)-2-methylmalate dehydratase small subunit: leuD.
4) D-erythro-3-Methylmalate => 2-Oxobutanoate. 2-Oxobutanoate + CO2 + NADH + H+ <=> D-erythro-3-Methylmalate + NAD+ (R00994, EC 1.1.1.85). Catalysed by 3-isopropylmalate dehydrogenase: leuB (EJ066_06850).

[Formaldehyde assimilation, ribulose monophosphate pathway (module M00345, partly present)]
1) D-Ribulose 5-phosphate + Formaldehyde <=> D-arabino-Hex-3-ulose 6-phosphate. Reaction R05338. No gene is listed for this step.
2) D-arabino-Hex-3-ulose 6-phosphate <=> D-Fructose 6-phosphate. Reaction R05339. No gene is listed for this step.
3) D-Fructose 6-phosphate <=> D-Fructose 1,6-bisphosphate. ATP + D-Fructose 6-phosphate <=> ADP + D-Fructose 1,6-bisphosphate (R00756, EC 2.7.1.11). Catalysed by ATP-dependent phosphofructokinase / diphosphate-dependent phosphofructokinase: EJ066_09440.
4) D-Fructose 1,6-bisphosphate <=> D-Glyceraldehyde 3-phosphate. D-Fructose 1,6-bisphosphate <=> Glycerone phosphate + D-Glyceraldehyde 3-phosphate (R01068, EC 4.1.2.13). Catalysed by fructose-bisphosphate aldolase, class I: EJ066_04525; fructose-bisphosphate aldolase, class II: EJ066_15435, EJ066_29850.

[Proline biosynthesis, glutamate => proline (module M00015, partly present)]
1) L-Glutamate => L-Glutamyl 5-phosphate. Reaction R00239. No gene is listed for this step.
2) L-Glutamyl 5-phosphate => L-Glutamate 5-semialdehyde. L-Glutamate 5-semialdehyde + Orthophosphate + NADP+ <=> L-Glutamyl 5-phosphate + NADPH + H+ (R03313, EC 1.2.1.41). Catalysed by glutamate-5-semialdehyde dehydrogenase: EJ066_05410.
3) L-Glutamate 5-semialdehyde => (S)-1-Pyrroline-5-carboxylate. L-Glutamate 5-semialdehyde <=> (S)-1-Pyrroline-5-carboxylate + H2O (R03314). Non-enzymatic.
4) (S)-1-Pyrroline-5-carboxylate => L-Proline. L-Proline + NADP+ <=> (S)-1-Pyrroline-5-carboxylate + NADPH + H+ (R01251, EC 1.5.1.2). Catalysed by pyrroline-5-carboxylate reductase: EJ066_08035, EJ066_31120.

[Further reactions]
- N-Acetyl-L-citrulline => L-Citrulline. N-Acetyl-L-citrulline + H2O <=> Acetate + L-Citrulline (R09107, EC 3.5.1.16). Catalysed by acetylornithine deacetylase: argE, EJ066_21875.
- L-Threonine => 2-Oxobutanoate. L-Threonine <=> 2-Oxobutanoate + Ammonia (R00996, EC 4.3.1.19). Catalysed by threonine dehydratase: EJ066_03655, EJ066_07550, EJ066_18280, ilvA (EJ066_21680), eutB (EJ066_28935).
- L-Methionine => S-Adenosyl-L-methionine. Orthophosphate + Diphosphate + S-Adenosyl-L-methionine <=> ATP + L-Methionine + H2O (R00177, EC 2.5.1.6). Catalysed by S-adenosylmethionine synthetase: EJ066_11010, EJ066_13840.
- S-Adenosyl-L-homocysteine => S-Ribosyl-L-homocysteine. S-Adenosyl-L-homocysteine + H2O <=> S-Ribosyl-L-homocysteine + Adenine (R00194, EC 3.2.2.9). Catalysed by adenosylhomocysteine nucleosidase: EJ066_30645.
- L-Arginine => L-Ornithine + Urea. L-Arginine + H2O <=> L-Ornithine + Urea (R00551, EC 3.5.3.1). Catalysed by arginase: EJ066_00220, EJ066_09105, EJ066_22420.
- Prephenate => 3-(4-Hydroxyphenyl)pyruvate. Prephenate + NAD+ <=> 3-(4-Hydroxyphenyl)pyruvate + CO2 + NADH + H+ (R01728, EC 1.3.1.12). Catalysed by cyclohexadieny/prephenate dehydrogenase: EJ066_03790.
- 3-(4-Hydroxyphenyl)pyruvate => L-Tyrosine. L-Tyrosine + 2-Oxoglutarate <=> 3-(4-Hydroxyphenyl)pyruvate + L-Glutamate (R00734, EC 2.6.1.1, 2.6.1.9). Catalysed by aspartate aminotransferase: EJ066_00480; aspartate aminotransferase: EJ066_23850; histidinol-phosphate aminotransferase: EJ066_03795, hisC, EJ066_18680.
- L-Arogenate => L-Tyrosine. L-Arogenate + NAD+ <=> L-Tyrosine + CO2 + NADH + H+ (R00732, EC 1.3.1.43). Catalysed by cyclohexadieny/prephenate dehydrogenase: EJ066_03790.
- L-Arogenate => L-Phenylalanine. L-Arogenate <=> L-Phenylalanine + H2O + CO2 (R00691, EC 4.2.1.51). Catalysed by prephenate dehydratase: EJ066_10795.
- D-Ribose 5-phosphate => 5-Phospho-alpha-D-ribose 1-diphosphate. ATP + D-Ribose 5-phosphate <=> AMP + 5-Phospho-alpha-D-ribose 1-diphosphate (R01049, EC 2.7.6.1). Catalysed by ribose-phosphate pyrophosphokinase: EJ066_00845.
- L-Aspartate 4-semialdehyde => L-2,4-Diaminobutanoate. L-Glutamate + L-Aspartate 4-semialdehyde <=> 2-Oxoglutarate + L-2,4-Diaminobutanoate (R06977, EC 2.6.1.76). Catalysed by diaminobutyrate-2-oxoglutarate transaminase: ectB (EJ066_12350), ectB (EJ066_13065).
- Pyruvate => Oxaloacetate. ATP + Pyruvate + HCO3- <=> ADP + Orthophosphate + Oxaloacetate (R00344, EC 6.4.1.1). Catalysed by pyruvate carboxylase: pyc (EJ066_05275).
- 3-Methyl-2-oxobutanoic acid => alpha-Isopropylmalate. alpha-Isopropylmalate + CoA <=> Acetyl-CoA + 3-Methyl-2-oxobutanoic acid + H2O (R01213, EC 2.3.3.13). Catalysed by 2-isopropylmalate synthase: leuA (EJ066_01190), EJ066_18935.
- alpha-Isopropylmalate => (2R,3S)-3-Isopropylmalate. (2R,3S)-3-Isopropylmalate <=> alpha-Isopropylmalate (R10170, EC 4.2.1.33). Catalysed by 3-isopropylmalate/(R)-2-methylmalate dehydratase large subunit: leuC; 3-isopropylmalate/(R)-2-methylmalate dehydratase small subunit: leuD.
- (2R,3S)-3-Isopropylmalate => 4-Methyl-2-oxopentanoate. (2R,3S)-3-Isopropylmalate + NAD+ <=> 4-Methyl-2-oxopentanoate + CO2 + NADH + H+ (R10052, EC 1.1.1.85). Catalysed by 3-isopropylmalate dehydrogenase: leuB.
- L-Aspartate <=> Oxaloacetate. L-Aspartate + 2-Oxoglutarate <=> Oxaloacetate + L-Glutamate (R00355, EC 2.6.1.1). Catalysed by aspartate aminotransferase: EJ066_00480; aspartate aminotransferase: EJ066_23850.
- L-Aspartate => L-Asparagine. ATP + L-Aspartate + L-Glutamine + H2O <=> AMP + Diphosphate + L-Asparagine + L-Glutamate (R00578, EC 6.3.5.4). Catalysed by asparagine synthase (glutamine-hydrolysing): asnB (EJ066_29465).
- L-Glutamate => L-Glutamine. ATP + L-Glutamate + Ammonia <=> ADP + Orthophosphate + L-Glutamine (R00253, EC 6.3.1.2). Catalysed by glutamine synthetase: EJ066_02365, EJ066_06105, EJ066_09665, glnT (EJ066_15675), EJ066_20295, glnA (EJ066_24100), EJ066_24105, EJ066_29055, EJ066_30990.
- L-Glutamine => L-Glutamate. 2 L-Glutamate + NADP+ <=> L-Glutamine + 2-Oxoglutarate + NADPH + H+ (R00114, EC 1.4.1.13). Catalysed by glutamate synthase (NADPH) large chain: EJ066_02195, EJ066_11885; glutamate synthase (NADPH) small chain: EJ066_02190, EJ066_11880.
- L-Threonine <=> Glycine. L-Threonine <=> Glycine + Acetaldehyde (R00751, EC 4.1.2.48). Catalysed by threonine aldolase: EJ066_01385, EJ066_02200.
- Glycine <=> L-Serine. 5,10-Methylenetetrahydrofolate + Glycine + H2O <=> Tetrahydrofolate + L-Serine (R00945, EC 2.1.2.1). Catalysed by glycine hydroxymethyltransferase: EJ066_13835, EJ066_20635.
- L-Serine => Pyruvate. L-Serine <=> Pyruvate + Ammonia (R00220, EC 4.3.1.17, 4.3.1.19). Catalysed by L-serine dehydratase: EJ066_22985; threonine dehydratase: EJ066_03655, EJ066_07550, EJ066_18280, ilvA, eutB.
- L-Ornithine => L-Proline. L-Ornithine <=> L-Proline + Ammonia (R00671, EC 4.3.1.12). Catalysed by ornithine cyclodeaminase: EJ066_20340.
- (S)-1-Pyrroline-5-carboxylate => L-Proline. L-Proline + NAD+ <=> (S)-1-Pyrroline-5-carboxylate + NADH + H+ (R01248, EC 1.5.1.2). Catalysed by pyrroline-5-carboxylate reductase: EJ066_08035, EJ066_31120.
- O-Phospho-L-serine => L-Cysteine. O-Phospho-L-serine + Hydrogen sulfide <=> L-Cysteine + Orthophosphate (R07274, EC 2.5.1.47). Catalysed by cysteine synthase: EJ066_07310, cysK, EJ066_24060.
- L-Phenylalanine => L-Tyrosine. Tetrahydrobiopterin + L-Phenylalanine + Oxygen <=> Dihydrobiopterin + L-Tyrosine + H2O (R01795, EC 1.14.16.1). Catalysed by phenylalanine-4-hydroxylase: phhA (EJ066_08590).
- L-Histidinol => L-Histidine. L-Histidinol + 2 NAD+ + H2O <=> L-Histidine + 2 NADH + 2 H+ (R01158, EC 1.1.1.23). Catalysed by histidinol dehydrogenase: hisD.
- L-Leucine <=> 4-Methyl-2-oxopentanoate. L-Leucine + 2-Oxoglutarate <=> 4-Methyl-2-oxopentanoate + L-Glutamate (R01090, EC 2.6.1.42). Catalysed by branched-chain amino acid aminotransferase: EJ066_00780, EJ066_18370.

[Modules complete in this genome]
- Valine/isoleucine biosynthesis, pyruvate => valine / 2-oxobutanoate => isoleucine (M00019)
- Serine biosynthesis, glycerate-3P => serine (M00020)
- Cysteine biosynthesis, serine => cysteine (M00021)
- Shikimate pathway, phosphoenolpyruvate + erythrose-4P => chorismate (M00022)
- Tryptophan biosynthesis, chorismate => tryptophan (M00023)
- Histidine biosynthesis, PRPP => histidine (M00026)
- Ornithine biosynthesis, glutamate => ornithine (M00028)
- Cysteine biosynthesis, homocysteine + serine => cysteine (M00338)
- Citrate cycle, first carbon oxidation, oxaloacetate => 2-oxoglutarate (M00010)
- Glycolysis, core module involving three-carbon compounds (M00002)
- PRPP biosynthesis, ribose-5P => PRPP (M00005)
- Pentose phosphate pathway, non-oxidative phase, fructose-6P => ribose-5P (M00007)
- Lysine biosynthesis, succinyl-DAP pathway, aspartate => lysine (M00016)
- Threonine biosynthesis, aspartate => homoserine => threonine (M00018)
- Isoleucine biosynthesis, threonine => 2-oxobutanoate => isoleucine (M00570)
- Leucine biosynthesis, 2-oxoisovalerate => 2-oxoisocaproate (M00432)
- Arginine biosynthesis, ornithine => arginine (M00844)
